Ascorbate and aldarate metabolism - Xanthomonas citri pv. citri MN10
KEGG pathway xcw00053
Organism: Xanthomonas citri pv. citri MN10 (Prokaryotes > Bacteria > other Gammaproteobacteria > Xanthomonas)
Genes are placed on KEGG's reference pathway by orthology. The organism may not use every step.
Class: Metabolism > Carbohydrate metabolism

[UDP-GlcA/GalA biosynthesis, UDP-Glc => UDP-GlcA => UDP-GalA (module M00999, complete in this genome)]
1) UDP-glucose => UDP-glucuronate. UDP-glucose + H2O + 2 NAD+ <=> UDP-glucuronate + 2 NADH + 2 H+ (R00286, EC 1.1.1.22). Catalysed by UDPglucose 6-dehydrogenase: J162_01700, J162_03743.
2) UDP-glucuronate <=> UDP-D-galacturonate (R01385, EC 5.1.3.6). Catalysed by UDP-glucuronate 4-epimerase: J162_04064.

[Further reactions]
* L-Gulonate <=> L-Gulono-1,4-lactone. L-Gulono-1,4-lactone + H2O <=> L-Gulonate (R02933, EC 3.1.1.17). Catalysed by gluconolactonase: J162_00666, J162_04384.
* L-Galactose => L-Galactono-1,4-lactone. L-Galactose + NAD+ <=> L-Galactono-1,4-lactone + NADH + H+ (R07675, EC 1.1.1.122). Catalysed by D-threo-aldose 1-dehydrogenase: J162_00272, J162_04321.
* D-Glucuronolactone <=> D-Glucarate. D-Glucuronolactone + NAD+ + 2 H2O <=> D-Glucarate + NADH + H+ (R02957, EC 1.2.1.3). Catalysed by aldehyde dehydrogenase (NAD+): J162_01005, J162_04375.
* 2,5-Dioxopentanoate <=> 2-Oxoglutarate. 2,5-Dioxopentanoate + NADP+ + H2O <=> 2-Oxoglutarate + NADPH + H+ (R00264, EC 1.2.1.26, 1.2.1.3). Catalysed by aldehyde dehydrogenase (NAD+): J162_01005, J162_04375; 2,5-dioxopentanoate dehydrogenase: J162_02715.
* L-Arabinono-1,4-lactone <=> L-Arabinonate. L-Arabinono-1,4-lactone + H2O <=> L-Arabinonate (R02526, EC 3.1.1.15). Catalysed by L-arabinonolactonase: J162_01906.

[Compounds on the reference map, across all species]
Pyruvate; 2-Oxoglutarate; UDP-glucose; Ascorbate; GDP-mannose; myo-Inositol; UDP-glucuronate; D-Glucuronate; D-Arabinose; D-Xylulose 5-phosphate; L-Arabinose; D-Galacturonate; 2,5-Dioxopentanoate; L-Arabinonate; D-Tagaturonate; UDP-D-galacturonate; 3-Dehydro-L-gulonate; D-Arabinono-1,4-lactone; 5-Dehydro-4-deoxy-D-glucarate; 2-Dehydro-3-deoxy-L-arabinonate; L-Gulonate; D-Glucarate; D-Arabinonate; D-Galactarate; L-Gulono-1,4-lactone; Monodehydroascorbate; L-Ribulose 5-phosphate; L-Arabinono-1,4-lactone; L-Galactono-1,4-lactone; 2-Hydroxy-3-oxopropanoate; Threonate; L-Galactose; GDP-L-galactose; D-Glucuronolactone; beta-D-Glucuronoside; 3-Dehydro-L-threonate; L-xylo-Hexulonolactone; L-Xylulose 5-phosphate; 2-Dehydro-3-deoxy-D-xylonate; 2-Dehydro-3-deoxy-D-glucarate; 1-Phospho-alpha-D-galacturonate; (4R,5S)-4,5,6-Trihydroxy-2,3-dioxohexanoate; D-Glucuronate 1-phosphate; L-Xylonate; L-Lyxonate; Dehydroascorbate; Dehydro-D-arabinono-1,4-lactone; 3-Dehydro-L-gulonate 6-phosphate; L-Gulose; L-Gulose 1-phosphate; GDP-L-gulose; beta-L-Galactose 1-phosphate; L-Galactonate; L-Ascorbate 6-phosphate; D-Galactaro-1,5-lactone; D-Galactaro-1,4-lactone; L-Galactono-1,5-lactone

[Modules complete in this genome]
* UDP-GlcA/GalA biosynthesis, UDP-Glc => UDP-GlcA => UDP-GalA (M00999)

[Related pathways]
* Citrate cycle (TCA cycle); Pentose and glucuronate interconversions; Fructose and mannose metabolism; Amino sugar and nucleotide sugar metabolism; Glyoxylate and dicarboxylate metabolism
